One subsystem of 525245.3 (emmamglass/ProbioticsAndWomensHealth), a genome-scale metabolic model of Gleimia coleocanis DSM 15436: 5 reactions and 3 genes.
The model file names no subsystems; reactions are grouped by the subsystem or pathway that their identifiers have in BiGG, VMH, KEGG or MetaCyc, so a group may be only a fragment of its pathway.
Identifiers like lmoi:VV02_08280 are KEGG genes, often of other species, which seem to stand in for this genome's matching genes.

reaction | equation | compartment | EC | gene rule | PMID
4-isopropenyl-7-methyloxepan-2-one lactonohydrolase | (4S,7R)-4-Isopropenyl-7-methyl-2-oxo-oxepanone + H2O -> (3S)-6-Hydroxy-3-isopropenyl-heptanoate + H+ | cytosol | 3.1.1.83 | lmoi:VV02_08280 or max:MMALV_04590 | -
limonene,NADPH:oxygen oxidoreductase | (+)-Limonene + NADPH + O2 + H+ -> Limonene oxide + H2O + NADP | cytosol | 1.14.13.107 | eke:EK0264_06915 | -
(S)-limonene,NADH:oxygen oxidoreductase | Limonene + NADH + O2 + H+ -> (4S)-Limonene-1,2-epoxide + H2O + NAD | cytosol | 1.14.13.107 | eke:EK0264_06915 | -
Limonene 1,2-Monooxygenase | NADH + O2 + H+ + (+)-Limonene -> H2O + NAD + Limonene oxide | cytosol | 1.14.13.107 | eke:EK0264_06915 | -
(S)-limonene,NADPH:oxygen oxidoreductase | NADPH + O2 + H+ + Limonene -> H2O + NADP + (4S)-Limonene-1,2-epoxide | cytosol | 1.14.13.107 | eke:EK0264_06915 | -

Subsystem: Limonene and pinene degradation